One subsystem of gaz_fluxes_update (AzizBenA/iABA974_SoF1_GEM), a genome-scale metabolic model of an organism or community that the file does not name: 3 reactions and 6 genes.
The model file names no subsystems; reactions are grouped by the subsystem or pathway that their identifiers have in BiGG, VMH, KEGG or MetaCyc, so a group may be only a fragment of its pathway.

1. ALAS
   Glycine + H+ + Succinyl-CoA <=> 5-Amino-4-oxopentanoate + CO2 + CoA  (cytosol)

2. Betaine-aldehyde dehydrogenase, EC 1.2.1.8
   Betaine aldehyde + H2O + NAD+ => Glycine betaine + 2 H+ + NADH  (cytosol)
   Genes: AAFOLC_08760 or AAFOLC_10255 or AAFOLC_17480
   Rhea 15305, 15306; KEGG R02565; MetaNetX MNXR96237

3. Glycine-cleavage complex, EC 1.4.4.2
   Glycine + H+ + Lipoylprotein S2X => S Aminomethyldihydrolipoylprotein CH6NS2X + CO2  (cytosol)
   Genes: (AAFOLC_02465 and AAFOLC_02470) or (AAFOLC_02455 and AAFOLC_02465 and AAFOLC_02470)
   KEGG R03425; MetaNetX MNXR100067

Genes: AAFOLC_08760, AAFOLC_10255, AAFOLC_17480, AAFOLC_02465, AAFOLC_02470, AAFOLC_02455

Subsystem: Glycine, serine and threonine metabolism